KBase model GCF_000953635.1: genome-scale metabolic model of Legionella micdadei

The model has 1022 reactions, 953 metabolites and 616 genes. Metabolites by compartment: cytosol 881, extracellular space 72.
The model file names no subsystems; reactions are grouped by the subsystem or pathway that their identifiers have in BiGG, VMH, KEGG or MetaCyc, so a group may be only a fragment of its pathway.

Subsystems (reactions, genes):
- Reactions with no subsystem: 222, 183
- Exchange and demand reactions: 74, 0
- Glycerophospholipid metabolism: 55, 12
- Transport: 54, 35
- Purine metabolism: 44, 34
- Pyrimidine metabolism: 38, 32
- Fatty acid biosynthesis: 36, 25
- Valine, leucine and isoleucine degradation: 22, 19
- Porphyrin and chlorophyll metabolism: 22, 11
- Arginine and proline metabolism: 19, 14
- Phenylalanine, tyrosine and tryptophan biosynthesis: 18, 16
- Lipopolysaccharide biosynthesis: 18, 12
- Fatty acid elongation: 17, 8
- Glycine, serine and threonine metabolism: 16, 17
- Histidine metabolism: 15, 15
- Transport, Inner Membrane: 15, 14
- Glycolysis / Gluconeogenesis: 14, 17
- Ubiquinone and other terpenoid-quinone biosynthesis: 14, 10
- Folate biosynthesis: 13, 9
- Alanine, aspartate and glutamate metabolism: 13, 16
- Nicotinate and nicotinamide metabolism: 12, 13
- Citrate cycle (TCA cycle): 11, 11
- Pantothenate and CoA biosynthesis: 11, 5
- Lipopolysaccharide Biosynthesis / Recycling: 10, 0
- Oxidative Phosphorylation: 9, 16
- Terpenoid backbone biosynthesis: 9, 6
- Riboflavin metabolism: 9, 6
- Propanoate metabolism: 9, 8
- Vitamin B6 metabolism: 8, 7
- Amino sugar and nucleotide sugar metabolism: 8, 9
- Cysteine and methionine metabolism: 8, 6
- Lysine biosynthesis: 8, 5
- Pyruvate metabolism: 8, 9
- Pentose phosphate pathway: 8, 9
- Peptidoglycan biosynthesis: 7, 3
- Glyoxylate and dicarboxylate metabolism: 7, 9
- Phenylalanine metabolism: 6, 8
- Thiamine metabolism: 6, 5
- Inorganic Ion Transport and Metabolism: 6, 5
- One carbon pool by folate: 6, 4
- Glutathione metabolism: 5, 8
- Fructose and mannose metabolism: 5, 7
- Streptomycin biosynthesis: 5, 8
- Fatty Acid Degradation: 5, 9
- Cofactor and Prosthetic Group Biosynthesis: 4, 2
- beta-Alanine metabolism: 4, 5
- Tryptophan metabolism: 3, 3
- Transport, Vacuolar: 3, 3
- D-Alanine metabolism: 3, 2
- Lysine degradation: 3, 4
- D-Glutamine and D-glutamate metabolism: 3, 3
- Synthesis and degradation of ketone bodies: 3, 2
- Methane metabolism: 2, 2
- glycerol-3-phosphate to cytochrome bo oxidase electron transfer: 2, 1
- Taurine and hypotaurine metabolism: 2, 3
- Inositol phosphate metabolism: 2, 1
- Carbon fixation in photosynthetic organisms: 2, 2
- Aminobenzoate degradation: 2, 2
- Galactose metabolism: 2, 3
- superpathway of chorismate metabolism: 2, 1
- Citric Acid Cycle: 2, 4
- Starch and sucrose metabolism: 2, 2
- Lipid A-core biosynthesis (E. coli K-12): 2, 1
- Biotin metabolism: 2, 2
- Butanoate metabolism: 2, 7
- aerobic respiration I (cytochrome c): 2, 5
- Glycerolipid metabolism: 2, 4
- Transport, extracellular: 2, 1
- long-chain fatty acid activation: 2, 5
- Biosynthesis of siderophore group nonribosomal peptides: 1, 1
- superpathway of (Kdo)2-lipid A biosynthesis: 1, 1
- (aminomethyl)phosphonate degradation: 1, 1
- Methionine Metabolism: 1, 1
- Purine and Pyrimidine Biosynthesis: 1, 1
- Cyanoamino acid metabolism: 1, 1
- Teichoic acid biosynthesis: 1, 1
- superpathway of phospholipid biosynthesis I (bacteria): 1, 2
- Peptidoglycan Metabolism: 1, 1
- Pentose and glucuronate interconversions: 1, 1
- superoxide radicals degradation: 1, 1
- Nitrogen metabolism: 1, 3
- Oxidoreduction of electron transfer metabolites: 1, 14
- rubber biosynthesis: 1, 1
- Alanine and Aspartate Metabolism: 1, 1
- Valine, leucine and isoleucine biosynthesis: 1, 1
- ATP biosynthesis: 1, 6
- ophiobolin F biosynthesis: 1, 1
- enterobacterial common antigen biosynthesis: 1, 1
- Quinone Biosynthesis: 1, 1
- Valine, leucine, and isoleucine metabolism: 1, 3
- Central Metabolism: 1, 2
- Carbon fixation pathways in prokaryotes: 1, 4
- superpathway of cytosolic glycolysis (plants), pyruvate dehydrogenase and TCA cycle: 1, 2
- Channel-type facilitator: 1, 2
- Styrene degradation: 1, 1
- Nucleotide Metabolism: 1, 1
- arsenic detoxification (mammals): 1, 1
- superpathway of histidine, purine, and pyrimidine biosynthesis: 1, 1
- Transport, Outer Membrane Porin: 1, 1
- sedoheptulose bisphosphate bypass: 1, 1
- Fatty acid activation: 1, 5
- Fatty acid synthesis: 1, 0
- Lipids: 1, 0
- Toluene degradation: 1, 0
- L-lysine biosynthesis I: 1, 0
- Threonine and Lysine Metabolism: 1, 0

Biomass reaction GramNegativeBiomass auto biomass: 35.5403 H2O + 40.1102 ATP + 0.00309647 NAD + 0.00309647 NADP + 0.00309647 CoA + 0.00309647 FAD + 0.00309647 Pyridoxal phosphate + 0.00309647 S-Adenosyl-L-methionine + 0.219088 L-Glutamate + 0.00309647 Heme + 0.00309647 Mn2+ + 0.50987 Glycine + 0.00309647 Zn2+ + 0.427934 L-Alanine + 0.135407 GTP + 0.285438 L-Lysine + 0.200831 L-Aspartate + 0.00309647 GSH + 0.00309647 Sulfate + 0.246697 L-Arginine + 0.0841036 CTP + 0.219088 L-Glutamine + 0.179456 L-Serine + 0.00309647 TPP + 0.00309647 Cu2+ + 0.127801 L-Methionine + 0.0908319 UTP + 0.00309647 Ca2+ + 0.0472019 L-Tryptophan + 0.154519 L-Phenylalanine + 0.120677 L-Tyrosine + 0.0761465 L-Cysteine + 0.00309647 Tetrahydrofolate + 0.00309647 Cl- + 0.375389 L-Leucine + 0.0190665 dATP + 0.00309647 Putrescine + 0.0792636 L-Histidine + 0.184355 L-Proline + 0.200831 L-Asparagine + 0.00309647 Co2+ + 0.352233 L-Valine + 0.211073 L-Threonine + 0.00309647 Calomide + 0.00309647 10-Formyltetrahydrofolate + 0.00309647 K+ + 0.00309647 Riboflavin + 0.012978 dGTP + 0.00309647 Mg + 0.00309647 Spermidine + 0.241799 L-Isoleucine + 0.00309647 5-Methyltetrahydrofolate + 0.012978 dCTP + 0.0190665 TTP + 0.00309647 Siroheme + 0.0250106 Bactoprenyl diphosphate + 0.00309647 Fe2+ + 0.00309647 fe3 + 0.00309647 ACP + 0.00309647 2-Demethylmenaquinone 8 + 0.0250106 core oligosaccharide lipid A + 0.00309647 Menaquinone 8 + 0.010648 phosphatidylethanolamine dioctadecanoyl + 0.010648 Phosphatidylglycerol dioctadecanoyl + 0.00309647 Ubiquinone-8 + 0.0250106 Peptidoglycan polymer (n subunits) + 0.010648 Diisoheptadecanoylphosphatidylethanolamine + 0.010648 Dianteisoheptadecanoylphosphatidylethanolamine + 0.010648 Diisoheptadecanoylphosphatidylglycerol + 0.010648 Dianteisoheptadecanoylphosphatidylglycerol + 0.010648 Stearoylcardiolipin (B. subtilis) + 0.010648 Isoheptadecanoylcardiolipin (B. subtilis) + 0.010648 Anteisoheptadecanoylcardiolipin (B. subtilis) + Protein biosynthesis + DNA replication + RNA transcription => 40 ADP + 39.9969 Phosphate + 0.484607 PPi + 40 H+ + 0.00309647 Dimethylbenzimidazole + 0.00309647 Cobinamide + Biomass + 0.00309647 apo-ACP + 0.0250106 Peptidoglycan polymer (n-1 subunits)